5-hydroxybenzimidazolyl adenosylcobamide biosynthesis from adenosylcobinamide-GDP in an organism or community that the file does not name
Subsystem of LF82 (PaulineGHG/aucomana), a genome-scale metabolic model of an organism or community that the file does not name. It holds 3 reactions and 4 genes.

reaction | equation | compartment | EC | gene rule | PMID
RXN-19299 | β-nicotinate D-ribonucleotide + 5-hydroxybenzimidazole => 5-hydroxybenzimidazole ribotide phosphate + nicotinate + H+ | cytosol | - | (LF82_0336) or (LF82_2726) | -
RXN-19303 | adenosylcobinamide-GDP + 5-hydroxybenzimidazole ribotide phosphate => Coα-[α-(5-hydroxybenzimidazolyl)]-Coβ-adenosylcobamide 5'-phosphate + GMP + H+ | cytosol | - | LF82_0335 | -
RXN-19320 | Coα-[α-(5-hydroxybenzimidazolyl)]-Coβ-adenosylcobamide 5'-phosphate + H2O => Coα-[α-(5-hydroxybenzimidazolyl)]-Coβ-adenosylcobamide + phosphate | cytosol | - | LF82_0334 | -